Purine metabolism in an organism or community that the file does not name
Subsystem of 997 (emmaatlls/git_repository_emma), a genome-scale metabolic model of an organism or community that the file does not name. It holds 4 reactions and 4 genes.
The model file names no subsystems; reactions are grouped by the subsystem or pathway that their identifiers have in BiGG, VMH, KEGG or MetaCyc, so a group may be only a fragment of its pathway.

- DGDP + H+ + Phosphoenolpyruvate -> DGTP + Pyruvate in the cytosol. DGTP:pyruvate 2-O-phosphotransferase, cytosol (EC 2.7.1.40), encoded by HOBPFJ_02597 or HOBPFJ_05550.
- Allantoate + H2O <-> (-)-Ureidoglycolate + Urea in the cytosol. ATAH_1, encoded by HOBPFJ_05185.
- ATP + Deoxyguanosine -> ADP + DGMP + H+ in the cytosol. Deoxyguanosine kinase (EC 2.7.1.113, 2.7.1.145, 2.7.1.74), no gene assigned.
- Guanosine + H2O -> Guanine + D-Ribose in the cytosol. Ribosylpyrimidine nucleosidase (EC 3.2.2.1, 3.2.2.8), encoded by HOBPFJ_01817.